Phospholipid Biosynthesis CL(14:0/16:1(9Z)/18:1(9Z)/22:1(11Z)) (PW758470)

Organism: Escherichia coli
Category: Metabolic

Summary
Phospholipids are membrane components in E. coli. The major phospholipids of E. coli are phosphatidylethanolamine, phosphatidylglycerol and cardiolipin. All phospholipids contain sn-glycerol-3-phosphate esterified with fatty acids at the sn-1 and sn-2 positions. The reaction starts from a glycerone phosphate (dihydroxyacetone phosphate) produced in glycolysis. The glycerone phosphate is transformed to a sn-glycerol 3-phosphate (glycerol 3 phosphate) by NADPH driven glycerol-3-phosphate dehydrogenase. Sn-glycerol 3-phosphate is transformed to a 1-acyl-sn-glycerol 3-phosphate(1-oleyl-2-lyso-phosphatidate , 1-palmitoylglycerol 3-phosphate , 1-stearoyl-sn-glycerol 3-phosphate). This can be achieve by a sn-glycerol-3-phosphate 1-0-acyltransferase that interacts either with a long-chain acyl-CoA or with an acyl-[acp]. The 1-acyl-sn-glycerol 3-phosphate is transformed into a 1,2-diacyl-sn-glycerol 3-phosphate through a 1-acylglycerol-3-phosphate O-acyltransferase. This compound is then converted into a CPD-diacylglycerol through a CTP (phosphatidate cytididyltransferase. CPD-diacylglycerol can be transformed either to a L-1-phosphatidylserine or a L-1-phosphatidylglycerol-phosphate through a phosphatidylserine synthase or a phosphatidylglycerophosphate synthase respectively. The L-1-phosphatidylserine transforms into L-1-phosphatidylethanolamine through a phosphatidylserine decarboxylase, o the other hand L-1-phosphatidylglycerol-phosphate gets transformed into a L-1-phosphatidyl-glycerol through a phosphatidylglycerophosphatase. These 2 products combines produce a cardiolipin and a ethanolamine. The L-1 phosphatidyl-glycerol can also interact with cardiolipin synthase resulting in a glycerol and a cardiolipin.

References
PMID 26443744